Cardiolipin Biosynthesis CL(16:0/18:0/20:0/a-21:0) (SMP0238125)

Organism: Homo sapiens
Category: Metabolite Pathway / Metabolic

Description:
Cardiolipin (CL) is an important component of the inner mitochondrial membrane where it constitutes about 20% of the total lipid composition. It is essential for the optimal function of numerous enzymes that are involved in mitochondrial energy metabolism (Wikipedia). Cardiolipin biosynthesis occurs mainly in the mitochondria, but there also exists an alternative synthesis route for CDP-diacylglycerol that takes place in the endoplasmic reticulum. This second route may supplement this pathway. All membrane-localized enzymes are coloured dark green in the image. First, dihydroxyacetone phosphate (or glycerone phosphate) from glycolysis is used by the cytosolic enzyme glycerol-3-phosphate dehydrogenase [NAD(+)] to synthesize sn-glycerol 3-phosphate. Second, the mitochondrial outer membrane enzyme glycerol-3-phosphate acyltransferase esterifies an acyl-group to the sn-1 position of sn-glycerol 3-phosphate to form 1-acyl-sn-glycerol 3-phosphate (lysophosphatidic acid or LPA). Third, the enzyme 1-acyl-sn-glycerol-3-phosphate acyltransferase converts LPA into phosphatidic acid (PA or 1,2-diacyl-sn-glycerol 3-phosphate) by esterifying an acyl-group to the sn-2 position of the glycerol backbone. PA is then transferred to the inner mitochondrial membrane to continue cardiolipin synthesis. Fourth, magnesium-dependent phosphatidate cytidylyltransferase catalyzes the conversion of PA into CDP-diacylglycerol. Fifth, CDP-diacylglycerol--glycerol-3-phosphate 3-phosphatidyltransferase synthesizes phosphatidylglycerophosphate (PGP). Sixth, phosphatidylglycerophosphatase and protein-tyrosine phosphatase dephosphorylates PGP to form phosphatidylglycerol (PG). Last, cardiolipin synthase catalyzes the synthesis of cardiolipin by transferring a phosphatidyl group from a second CDP-diacylglycerol to PG. It requires a divalent metal cation cofactor.

Reactions among these elements:
1. Dihydroxyacetone phosphate + NADH => Glycerol 3-phosphate + NAD; catalysed by Glycerol-3-phosphate dehydrogenase [NAD(+)], cytoplasmic (GPD1)
2. LysoPA(16:0/0:0) + Stearoyl-CoA => PA(16:0/18:0) + Coenzyme A; catalysed by 1-Acyl-sn-glycerol-3-phosphate acyltransferase epsilon (AGPAT5)
3. Cytidine triphosphate + PA(16:0/18:0) => Pyrophosphate + CDP-DG(16:0/18:0); catalysed by Phosphatidate cytidylyltransferase 2 (CDS2)
4. CDP-DG(16:0/18:0) + Glycerol 3-phosphate => PGP(16:0/18:0) + Cytidine monophosphate; catalysed by CDP-diacylglycerol--glycerol-3-phosphate 3-phosphatidyltransferase, mitochondrial (PGS1)

Proteins:
Glycerol-3-phosphate dehydrogenase [NAD(+)], cytoplasmic (GPD1, P21695); 1-Acyl-sn-glycerol-3-phosphate acyltransferase epsilon (AGPAT5, Q9NUQ2); Phosphatidate cytidylyltransferase 2 (CDS2, O95674); CDP-diacylglycerol--glycerol-3-phosphate 3-phosphatidyltransferase, mitochondrial (PGS1, Q32NB8); Phosphatidylglycerophosphatase and protein-tyrosine phosphatase 1 (PTPMT1, Q8WUK0); Cardiolipin synthase (CRLS1, Q9UJA2); Glycerol-3-phosphate acyltransferase

Genes in the diagram:
GPAM

Metabolites:
CDP-DG(16:0/18:0); Coenzyme A; Cytidine monophosphate; Cytidine triphosphate; Dihydroxyacetone phosphate; Glycerol 3-phosphate; Hydrogen Ion; LysoPA(16:0/0:0); NAD; NADH; PA(16:0/18:0); PG(16:0/16:0); PGP(16:0/18:0); Phosphate; Pyrophosphate; Stearoyl-CoA; Water

References:
PMID 16678169, PMID 21173190, PMID 22409430, PMID 18238778, PMID 16460752, PMID 24549054, PMID 7772607, PMID 14702039, PMID 17974005